Cysteine and methionine metabolism in Lactobacillus acidophilus
Subsystem of Lactobacillus acidophilus strain WG-LB-IV (Tjmoutinho/Lactobacillus), a genome-scale metabolic model of Lactobacillus acidophilus. It holds 8 reactions and 10 genes.
The model file names no subsystems; reactions are grouped by the subsystem or pathway that their identifiers have in BiGG, VMH, KEGG or MetaCyc, so a group may be only a fragment of its pathway.

1. Methylthioadenosine methylthioribohydrolase, EC 3.2.2.16, 3.2.2.9
   H2O + 5-Methylthioadenosine <-> Adenine + 5-Methylthio-D-ribose  (cytosol)
   Genes: 1579__SBML_DOT&SBML_DOT__peg_._437 and 1579__SBML_DOT&SBML_DOT__peg_._437

2. S-Adenosyl-L-homocysteine homocysteinylribohydrolase, EC 3.2.2.9
   H2O + S-Adenosyl-homocysteine <-> Adenine + S-Ribosylhomocysteine  (cytosol)
   Genes: 1579__SBML_DOT&SBML_DOT__peg_._437 and 1579__SBML_DOT&SBML_DOT__peg_._437

3. 3-Mercaptolactate:NAD+ oxidoreductase, EC 1.1.1.27
   NAD + 3-Mercaptolactate <-> NADH + H+ + Mercaptopyruvate  (cytosol)
   Genes: 1579__SBML_DOT&SBML_DOT__peg_._1454 or 1579__SBML_DOT&SBML_DOT__peg_._41 or 1579__SBML_DOT&SBML_DOT__peg_._524

4. Succinyl-CoA:L-homoserine O-succinyltransferase, EC 2.3.1.46
   Succinyl-CoA + L-Homoserine -> CoA + O-Succinyl-L-homoserine  (cytosol)
   Genes: 1579__SBML_DOT&SBML_DOT__peg_._1191

5. S-Adenosyl-L-methionine:L-homocysteine S-methyltransferase, EC 2.1.1.10
   S-Adenosyl-L-methionine + Homocysteine -> S-Adenosyl-homocysteine + L-Methionine + H+  (cytosol)
   Genes: 1579__SBML_DOT&SBML_DOT__peg_._611

6. ATP:L-methionine S-adenosyltransferase, EC 2.5.1.6
   H2O + ATP + L-Methionine -> Phosphate + PPi + S-Adenosyl-L-methionine + H+  (cytosol)
   Genes: 1579__SBML_DOT&SBML_DOT__peg_._1351

7. O3-acetyl-L-serine:hydrogen-sulfide 2-amino-2-carboxyethyltransferase, EC 2.5.1.47, 2.5.1.65
   H2S + O-Acetyl-L-serine -> Acetate + L-Cysteine  (cytosol)
   Genes: 1579__SBML_DOT&SBML_DOT__peg_._1190

8. L-Cysteine hydrogen-sulfide-lyase (deaminating; pyruvate-forming), EC 4.1.99.1, 4.4.1.1, 4.4.1.28
   H2O + L-Cysteine -> NH3 + Pyruvate + H+ + H2S  (cytosol)
   Genes: 1579__SBML_DOT&SBML_DOT__peg_._1727 or 1579__SBML_DOT&SBML_DOT__peg_._1728